Biosynthesis of cofactors - Bartonella clarridgeiae
KEGG pathway bcd01240
Organism: Bartonella clarridgeiae (Prokaryotes > Bacteria > Alphaproteobacteria > Bartonella)
The steps and any description are KEGG's general ones. This genome's genes are matched to them by orthology.
Class: Pathway map

## Pyrimidine ribonucleotide biosynthesis, UMP => UDP/UTP,CDP/CTP (module M00052, complete in this genome)
(1) UMP <=> UDP. ATP + UMP <=> ADP + UDP (R00158, EC 2.7.4.22). Catalysed by uridylate kinase: pyrH (BARCL_0879).
(2) UDP <=> UTP. ATP + UDP <=> ADP + UTP (R00156, EC 2.7.4.6). Catalysed by nucleoside-diphosphate kinase: ndk (BARCL_0571).
(3) UTP => CTP. ATP + UTP + Ammonia <=> ADP + Orthophosphate + CTP (R00571, EC 6.3.4.2). Catalysed by CTP synthase: pyrG (BARCL_0588). Alternatively: ATP + UTP + L-Glutamine + H2O <=> ADP + Orthophosphate + CTP + L-Glutamate (R00573, EC 6.3.4.2). Catalysed by CTP synthase: pyrG.
(4) CTP <=> CDP. ATP + CDP <=> ADP + CTP (R00570, EC 2.7.4.6). Catalysed by nucleoside-diphosphate kinase: ndk.

## Coenzyme A biosynthesis, pantothenate => CoA (module M00120, complete in this genome)
(1) Pantothenate => D-4'-Phosphopantothenate. ATP + Pantothenate <=> ADP + D-4'-Phosphopantothenate (R03018, EC 2.7.1.33). Catalysed by type I pantothenate kinase: coaA (BARCL_0148).
(2) D-4'-Phosphopantothenate => (R)-4'-Phosphopantothenoyl-L-cysteine. CTP + D-4'-Phosphopantothenate + L-Cysteine <=> CMP + Diphosphate + (R)-4'-Phosphopantothenoyl-L-cysteine (R04231, EC 6.3.2.5). Catalysed by phosphopantothenoylcysteine decarboxylase / phosphopantothenate---cysteine ligase: dfp (BARCL_0043).
(3) (R)-4'-Phosphopantothenoyl-L-cysteine => Pantetheine 4'-phosphate. (R)-4'-Phosphopantothenoyl-L-cysteine <=> Pantetheine 4'-phosphate + CO2 (R03269, EC 4.1.1.36). Catalysed by phosphopantothenoylcysteine decarboxylase / phosphopantothenate---cysteine ligase: dfp.
(4) Pantetheine 4'-phosphate => Dephospho-CoA. ATP + Pantetheine 4'-phosphate <=> Diphosphate + Dephospho-CoA (R03035, EC 2.7.7.3). Catalysed by pantetheine-phosphate adenylyltransferase: coaD (BARCL_0658).
(5) Dephospho-CoA => CoA. ATP + Dephospho-CoA <=> ADP + CoA (R00130, EC 2.7.1.24). Catalysed by dephospho-CoA kinase: coaE (BARCL_0005).

## Adenine ribonucleotide biosynthesis, IMP => ADP,ATP (module M00049, complete in this genome)
(1) IMP => N6-(1,2-Dicarboxyethyl)-AMP. GTP + IMP + L-Aspartate <=> GDP + Orthophosphate + N6-(1,2-Dicarboxyethyl)-AMP (R01135, EC 6.3.4.4). Catalysed by adenylosuccinate synthase: purA (BARCL_0225).
(2) N6-(1,2-Dicarboxyethyl)-AMP => AMP. N6-(1,2-Dicarboxyethyl)-AMP <=> Fumarate + AMP (R01083, EC 4.3.2.2). Catalysed by adenylosuccinate lyase: purB (BARCL_0696).
(3) AMP => ADP. ATP + AMP <=> 2 ADP (R00127, EC 2.7.4.3). Catalysed by adenylate kinase: adk (BARCL_0916).
(4) ADP => ATP. ATP + NDP <=> ADP + Nucleoside triphosphate (R00331, EC 2.7.4.6). Catalysed by nucleoside-diphosphate kinase: ndk.

## Lipoic acid biosynthesis, plants and bacteria, octanoyl-ACP => dihydrolipoyl-E2/H (module M00881, complete in this genome)
(1) Octanoyl-[acp] => [Lipoyl-carrier protein E2]-N6-octanoyl-L-lysine. Octanoyl-[acp] + Lipoyl-carrier protein E2 <=> [Lipoyl-carrier protein E2]-N6-octanoyl-L-lysine + Acyl-carrier protein (R12427, EC 2.3.1.181). Catalysed by lipoyl(octanoyl) transferase: lipB (BARCL_0712).
(2) [Lipoyl-carrier protein E2]-N6-octanoyl-L-lysine => Enzyme N6-(dihydrolipoyl)lysine. [Lipoyl-carrier protein E2]-N6-octanoyl-L-lysine + [Fe-S] cluster scaffold protein carrying a [4Fe-4S]2+ cluster + 2 S-Adenosyl-L-methionine + 2 Reduced [2Fe-2S] ferredoxin + 8 H+ <=> Enzyme N6-(dihydrolipoyl)lysine + [Fe-S] cluster scaffold protein + 2 Hydrogen sulfide + 4 Fe2+ + 2 L-Methionine + 2 5'-Deoxyadenosine + 2 Oxidized [2Fe-2S] ferredoxin (R12423, EC 2.8.1.8). Catalysed by lipoyl synthase: lipA (BARCL_0597).
(3) From the substrate of step 1: Octanoyl-[acp] => [Glycine cleavage system H]-N6-octanoyl-L-lysine. Octanoyl-[acp] + Glycine cleavage system H <=> [Glycine cleavage system H]-N6-octanoyl-L-lysine + Acyl-carrier protein (R12428, EC 2.3.1.181). Catalysed by lipoyl(octanoyl) transferase: lipB.
(4) [Glycine cleavage system H]-N6-octanoyl-L-lysine => Dihydrolipoylprotein. [Glycine cleavage system H]-N6-octanoyl-L-lysine + [Fe-S] cluster scaffold protein carrying a [4Fe-4S]2+ cluster + 2 S-Adenosyl-L-methionine + 2 Reduced [2Fe-2S] ferredoxin + 8 H+ <=> Dihydrolipoylprotein + [Fe-S] cluster scaffold protein + 2 Hydrogen sulfide + 4 Fe2+ + 2 L-Methionine + 2 5'-Deoxyadenosine + 2 Oxidized [2Fe-2S] ferredoxin (R12424, EC 2.8.1.8). Catalysed by lipoyl synthase: lipA.

## Glutathione biosynthesis, glutamate => glutathione (module M00118, complete in this genome)
(1) L-Glutamate => gamma-L-Glutamyl-L-cysteine. ATP + L-Glutamate + L-Cysteine <=> ADP + Orthophosphate + gamma-L-Glutamyl-L-cysteine (R00894, EC 6.3.2.2). Catalysed by glutamate---cysteine ligase: gshA (BARCL_0242).
(2) gamma-L-Glutamyl-L-cysteine => Glutathione. ATP + gamma-L-Glutamyl-L-cysteine + Glycine <=> ADP + Orthophosphate + Glutathione (R00497, EC 6.3.2.3). Catalysed by glutathione synthase: gshB (BARCL_0183).

## Riboflavin biosynthesis, plants and bacteria, GTP => riboflavin/FMN/FAD (module M00125, partly present)
(1) GTP => 2,5-Diamino-6-(5-phospho-D-ribosylamino)pyrimidin-4(3H)-one. GTP + 4 H2O <=> Formate + 2,5-Diamino-6-(5-phospho-D-ribosylamino)pyrimidin-4(3H)-one + 2 Orthophosphate (R00425, EC 3.5.4.25). Catalysed by 3,4-dihydroxy 2-butanone 4-phosphate synthase / GTP cyclohydrolase II: ribA (BARCL_0428).
(2) 2,5-Diamino-6-(5-phospho-D-ribosylamino)pyrimidin-4(3H)-one => 5-Amino-6-(5'-phosphoribosylamino)uracil. 2,5-Diamino-6-(5-phospho-D-ribosylamino)pyrimidin-4(3H)-one + H2O <=> 5-Amino-6-(5'-phosphoribosylamino)uracil + Ammonia (R03459, EC 3.5.4.26). Catalysed by diaminohydroxyphosphoribosylaminopyrimidine deaminase / 5-amino-6-(5-phosphoribosylamino)uracil reductase: ribD (BARCL_0826).
(3) 5-Amino-6-(5'-phosphoribosylamino)uracil => 5-Amino-6-(5'-phospho-D-ribitylamino)uracil. 5-Amino-6-(5'-phospho-D-ribitylamino)uracil + NADP+ <=> 5-Amino-6-(5'-phosphoribosylamino)uracil + NADPH + H+ (R03458, EC 1.1.1.193). Catalysed by diaminohydroxyphosphoribosylaminopyrimidine deaminase / 5-amino-6-(5-phosphoribosylamino)uracil reductase: ribD.
(4) 5-Amino-6-(5'-phospho-D-ribitylamino)uracil => 5-Amino-6-(1-D-ribitylamino)uracil. Reaction R07280. No gene is listed for this step.
(5) New starting compound: D-Ribulose 5-phosphate => L-3,4-Dihydroxybutan-2-one 4-phosphate. D-Ribulose 5-phosphate <=> L-3,4-Dihydroxybutan-2-one 4-phosphate + Formate (R07281, EC 4.1.99.12). Catalysed by 3,4-dihydroxy 2-butanone 4-phosphate synthase / GTP cyclohydrolase II: ribA.
(6) 5-Amino-6-(1-D-ribitylamino)uracil + L-3,4-Dihydroxybutan-2-one 4-phosphate => 6,7-Dimethyl-8-(D-ribityl)lumazine. 5-Amino-6-(1-D-ribitylamino)uracil + L-3,4-Dihydroxybutan-2-one 4-phosphate <=> 6,7-Dimethyl-8-(D-ribityl)lumazine + 2 H2O + Orthophosphate (R04457, EC 2.5.1.78). Catalysed by 6,7-dimethyl-8-ribityllumazine synthase: ribH (BARCL_0824).
(7) 6,7-Dimethyl-8-(D-ribityl)lumazine => Riboflavin. 2 6,7-Dimethyl-8-(D-ribityl)lumazine <=> Riboflavin + 5-Amino-6-(1-D-ribitylamino)uracil (R00066, EC 2.5.1.9). Catalysed by riboflavin synthase: ribE (BARCL_0825).
(8) Riboflavin => FMN. ATP + Riboflavin <=> ADP + FMN (R00549, EC 2.7.1.26). Catalysed by riboflavin kinase / FMN adenylyltransferase: ribF (BARCL_0442).
(9) FMN => FAD. ATP + FMN <=> Diphosphate + FAD (R00161, EC 2.7.7.2). Catalysed by riboflavin kinase / FMN adenylyltransferase: ribF.

## Pimeloyl-ACP biosynthesis, BioC-BioH pathway, malonyl-ACP => pimeloyl-ACP (module M00572, partly present)
(1) Malonyl-[acyl-carrier protein] => Malonyl-[acp] methyl ester. Reaction R09543. No gene is listed for this step.
(2) Malonyl-[acp] methyl ester => 3-Ketoglutaryl-[acp] methyl ester. Malonyl-[acp] methyl ester + Malonyl-[acyl-carrier protein] <=> 3-Ketoglutaryl-[acp] methyl ester + CO2 + Acyl-carrier protein (R10115, EC 2.3.1.179, 2.3.1.41). Catalysed by 3-oxoacyl-[acyl-carrier-protein] synthase I: fabB (BARCL_0140); 3-oxoacyl-[acyl-carrier-protein] synthase II: fabF (BARCL_0552), BARCL_0837, fabF (BARCL_0838).
(3) 3-Ketoglutaryl-[acp] methyl ester => 3-Hydroxyglutaryl-[acp] methyl ester. 3-Ketoglutaryl-[acp] methyl ester + NADPH + H+ <=> 3-Hydroxyglutaryl-[acp] methyl ester + NADP+ (R10116, EC 1.1.1.100). Catalysed by 3-oxoacyl-[acyl-carrier protein] reductase: fabG (BARCL_0550).
(4) 3-Hydroxyglutaryl-[acp] methyl ester => Enoylglutaryl-[acp] methyl ester. 3-Hydroxyglutaryl-[acp] methyl ester <=> Enoylglutaryl-[acp] methyl ester + H2O (R10117, EC 4.2.1.59). Catalysed by 3-hydroxyacyl-[acyl-carrier-protein] dehydratase: fabZ (BARCL_0873).
(5) Enoylglutaryl-[acp] methyl ester => Glutaryl-[acp] methyl ester. Enoylglutaryl-[acp] methyl ester + NADPH + H+ <=> Glutaryl-[acp] methyl ester + NADP+ (R10118, EC 1.3.1.10). Catalysed by enoyl-[acyl-carrier protein] reductase I: fabI (BARCL_0139), fabI (BARCL_0426).
(6) Glutaryl-[acp] methyl ester => 3-Ketopimeloyl-[acp] methyl ester. Glutaryl-[acp] methyl ester + Malonyl-[acyl-carrier protein] <=> 3-Ketopimeloyl-[acp] methyl ester + CO2 + Acyl-carrier protein (R10119, EC 2.3.1.179, 2.3.1.41). Catalysed by 3-oxoacyl-[acyl-carrier-protein] synthase I: fabB; 3-oxoacyl-[acyl-carrier-protein] synthase II: fabF, BARCL_0837.
(7) 3-Ketopimeloyl-[acp] methyl ester => 3-Hydroxypimeloyl-[acp] methyl ester. 3-Ketopimeloyl-[acp] methyl ester + NADPH + H+ <=> 3-Hydroxypimeloyl-[acp] methyl ester + NADP+ (R10120, EC 1.1.1.100). Catalysed by 3-oxoacyl-[acyl-carrier protein] reductase: fabG.
(8) 3-Hydroxypimeloyl-[acp] methyl ester => Enoylpimeloyl-[acp] methyl ester. 3-Hydroxypimeloyl-[acp] methyl ester <=> Enoylpimeloyl-[acp] methyl ester + H2O (R10121, EC 4.2.1.59). Catalysed by 3-hydroxyacyl-[acyl-carrier-protein] dehydratase: fabZ.
(9) Enoylpimeloyl-[acp] methyl ester => Pimeloyl-[acyl-carrier protein] methyl ester. Enoylpimeloyl-[acp] methyl ester + NADPH + H+ <=> Pimeloyl-[acyl-carrier protein] methyl ester + NADP+ (R10122, EC 1.3.1.10). Catalysed by enoyl-[acyl-carrier protein] reductase I: fabI.
(10) Pimeloyl-[acyl-carrier protein] methyl ester => Pimeloyl-[acyl-carrier protein]. Reaction R09725. No gene is listed for this step.

## De novo pyrimidine biosynthesis, glutamine (+ PRPP) => UMP (module M00051, partly present)
(1) L-Glutamine => Carbamoyl phosphate. 2 ATP + L-Glutamine + HCO3- + H2O <=> 2 ADP + Orthophosphate + L-Glutamate + Carbamoyl phosphate (R00575, EC 6.3.5.5). Catalysed by carbamoyl-phosphate synthase large subunit: carB (BARCL_0346); carbamoyl-phosphate synthase small subunit: carA (BARCL_0347).
(2) Carbamoyl phosphate => N-Carbamoyl-L-aspartate. Carbamoyl phosphate + L-Aspartate <=> Orthophosphate + N-Carbamoyl-L-aspartate (R01397, EC 2.1.3.2). Catalysed by aspartate carbamoyltransferase catalytic subunit: pyrB (BARCL_0788).
(3) N-Carbamoyl-L-aspartate => (S)-Dihydroorotate. (S)-Dihydroorotate + H2O <=> N-Carbamoyl-L-aspartate (R01993, EC 3.5.2.3). Catalysed by dihydroorotase: pyrC (BARCL_0528), pyrC (BARCL_0789).
(4) (S)-Dihydroorotate => Orotate. (S)-Dihydroorotate + Quinone <=> Orotate + Hydroquinone (R01868, EC 1.3.5.2). Catalysed by dihydroorotate dehydrogenase: pyrD (BARCL_0233).
(5) Orotate + 5-Phospho-alpha-D-ribose 1-diphosphate => Orotidine 5'-phosphate. Orotidine 5'-phosphate + Diphosphate <=> Orotate + 5-Phospho-alpha-D-ribose 1-diphosphate (R01870, EC 2.4.2.10). Catalysed by orotate phosphoribosyltransferase: pyrE (BARCL_0517).
(6) Orotidine 5'-phosphate => UMP. Orotidine 5'-phosphate <=> UMP + CO2 (R00965, EC 4.1.1.23). Catalysed by orotidine-5'-phosphate decarboxylase: pyrF (BARCL_0270).

## Ubiquinone biosynthesis, prokaryotes, chorismate (+ polyprenyl-PP) => ubiquinol (module M00117, partly present)
(1) Chorismate <=> 4-Hydroxybenzoate. 4-Hydroxybenzoate + Pyruvate <=> Chorismate (R01302, EC 4.1.3.40). Catalysed by chorismate lyase: ubiC (BARCL_0349).
(2) 4-Hydroxybenzoate + all-trans-Polyprenyl diphosphate => 4-Hydroxy-3-polyprenylbenzoate. all-trans-Polyprenyl diphosphate + 4-Hydroxybenzoate <=> 4-Hydroxy-3-polyprenylbenzoate + Diphosphate (R05000, EC 2.5.1.39). Catalysed by 4-hydroxybenzoate polyprenyltransferase: ubiA (BARCL_0423).
(3) 4-Hydroxy-3-polyprenylbenzoate => 2-Polyprenylphenol. Reaction R04985. No gene is listed for this step.
(4) 2-Polyprenylphenol => 2-Polyprenyl-6-hydroxyphenol. Reaction R08768. No gene is listed for this step.
(5) 2-Polyprenyl-6-hydroxyphenol => 2-Polyprenyl-6-methoxyphenol. 2-Polyprenyl-6-hydroxyphenol + S-Adenosyl-L-methionine <=> 2-Polyprenyl-6-methoxyphenol + S-Adenosyl-L-homocysteine (R08769, EC 2.1.1.222). Catalysed by 2-polyprenyl-6-hydroxyphenyl methylase / 3-demethylubiquinone-9 3-methyltransferase: ubiG (BARCL_1052).
(6) 2-Polyprenyl-6-methoxyphenol => 2-Methoxy-6-all-trans-polyprenyl-1,4-benzoquinol. 2-Polyprenyl-6-methoxyphenol + Oxygen <=> 2-Methoxy-6-all-trans-polyprenyl-1,4-benzoquinol + H2O (R12658, EC 1.14.13.-). Catalysed by 2-octaprenyl-6-methoxyphenol hydroxylase: ubiH (BARCL_0766), ubiH (BARCL_1296).
(7) 2-Methoxy-6-all-trans-polyprenyl-1,4-benzoquinol => 5-Methoxy-2-methyl-3-(all-trans-polyprenyl)benzene-1,4-diol. S-Adenosyl-L-methionine + 2-Methoxy-6-all-trans-polyprenyl-1,4-benzoquinol <=> S-Adenosyl-L-homocysteine + 5-Methoxy-2-methyl-3-(all-trans-polyprenyl)benzene-1,4-diol (R09737, EC 2.1.1.201). Catalysed by demethylmenaquinone methyltransferase / 2-methoxy-6-polyprenyl-1,4-benzoquinol methylase: ubiE (BARCL_0045).
(8) 5-Methoxy-2-methyl-3-(all-trans-polyprenyl)benzene-1,4-diol => 3-Demethylubiquinol. Reaction R12067. No gene is listed for this step.
(9) 3-Demethylubiquinol => Ubiquinol. S-Adenosyl-L-methionine + 3-Demethylubiquinol <=> S-Adenosyl-L-homocysteine + Ubiquinol (R12657, EC 2.1.1.64). Catalysed by 2-polyprenyl-6-hydroxyphenyl methylase / 3-demethylubiquinone-9 3-methyltransferase: ubiG.

## Thiamine biosynthesis, prokaryotes, AIR (+ DXP/glycine) => TMP/TPP (module M00895, partly present)
(1) Sulfur-carrier protein => Adenylyl-[sulfur-carrier protein]. Reaction R07459. No gene is listed for this step.
(2) Adenylyl-[sulfur-carrier protein] => Thiocarboxy-[sulfur-carrier protein]. Reaction R07461. No gene is listed for this step.
(3) New starting compound: Glycine => Iminoglycine. Glycine + Oxygen <=> Iminoglycine + Hydrogen peroxide (R07463, EC 1.4.3.19). Catalysed by glycine oxidase: thiO (BARCL_0405).
(4) 1-Deoxy-D-xylulose 5-phosphate + Iminoglycine + Thiocarboxy-[sulfur-carrier protein] => 2-[(2R,5Z)-2-Carboxy-4-methylthiazol-5(2H)-ylidene]ethyl phosphate. 1-Deoxy-D-xylulose 5-phosphate + Iminoglycine + Thiocarboxy-[sulfur-carrier protein] <=> 2-[(2R,5Z)-2-Carboxy-4-methylthiazol-5(2H)-ylidene]ethyl phosphate + Sulfur-carrier protein + 2 H2O (R10247, EC 2.8.1.10). Catalysed by thiazole synthase: thiG (BARCL_0403).
(5) 2-[(2R,5Z)-2-Carboxy-4-methylthiazol-5(2H)-ylidene]ethyl phosphate => 2-(2-Carboxy-4-methylthiazol-5-yl)ethyl phosphate. Reaction R09977. No gene is listed for this step.
(6) New starting compound: Aminoimidazole ribotide => 4-Amino-2-methyl-5-(phosphooxymethyl)pyrimidine. Aminoimidazole ribotide + S-Adenosyl-L-methionine <=> 4-Amino-2-methyl-5-(phosphooxymethyl)pyrimidine + 5'-Deoxyadenosine + L-Methionine + Formate + CO (R03472, EC 4.1.99.17). Catalysed by phosphomethylpyrimidine synthase: thiC (BARCL_0406).
(7) 4-Amino-2-methyl-5-(phosphooxymethyl)pyrimidine => 4-Amino-5-hydroxymethyl-2-methylpyrimidine diphosphate. ATP + 4-Amino-2-methyl-5-(phosphooxymethyl)pyrimidine <=> ADP + 4-Amino-5-hydroxymethyl-2-methylpyrimidine diphosphate (R04509, EC 2.7.4.7). Catalysed by hydroxymethylpyrimidine/phosphomethylpyrimidine kinase: thiD (BARCL_0401).
(8) 4-Amino-5-hydroxymethyl-2-methylpyrimidine diphosphate + 2-(2-Carboxy-4-methylthiazol-5-yl)ethyl phosphate => Thiamin monophosphate. 4-Amino-5-hydroxymethyl-2-methylpyrimidine diphosphate + 2-(2-Carboxy-4-methylthiazol-5-yl)ethyl phosphate <=> Thiamin monophosphate + Diphosphate + CO2 (R10712, EC 2.5.1.3). Catalysed by thiamine-phosphate pyrophosphorylase: thiE (BARCL_0402), thiE (BARCL_1226).
(9) Thiamin monophosphate => Thiamin diphosphate. Reaction R00617. No gene is listed for this step.

## Pyridoxal phosphate biosynthesis, erythrose-4P => pyridoxal-P (module M00124, partly present)
(1) D-Erythrose 4-phosphate <=> 4-Phospho-D-erythronate. Reaction R01825. No gene is listed for this step.
(2) 4-Phospho-D-erythronate <=> 2-Oxo-3-hydroxy-4-phosphobutanoate. Reaction R04210. No gene is listed for this step.
(3) 2-Oxo-3-hydroxy-4-phosphobutanoate <=> O-Phospho-4-hydroxy-L-threonine. Reaction R05085. No gene is listed for this step.
(4) O-Phospho-4-hydroxy-L-threonine => 2-Amino-3-oxo-4-phosphonooxybutyrate. O-Phospho-4-hydroxy-L-threonine + NAD+ <=> 2-Amino-3-oxo-4-phosphonooxybutyrate + NADH + H+ (R05681, EC 1.1.1.262). Catalysed by 4-hydroxythreonine-4-phosphate dehydrogenase: pdxA (BARCL_0556).
(5) 2-Amino-3-oxo-4-phosphonooxybutyrate => 3-Amino-2-oxopropyl phosphate. 2-Amino-3-oxo-4-phosphonooxybutyrate <=> 3-Amino-2-oxopropyl phosphate + CO2 (R07406, EC 1.1.1.262). Catalysed by 4-hydroxythreonine-4-phosphate dehydrogenase: pdxA.
(6) 3-Amino-2-oxopropyl phosphate => Pyridoxine phosphate. 3-Amino-2-oxopropyl phosphate + 1-Deoxy-D-xylulose 5-phosphate <=> Pyridoxine phosphate + Orthophosphate + 2 H2O (R05838, EC 2.6.99.2). Catalysed by pyridoxine 5-phosphate synthase: pdxJ (BARCL_0963).
(7) Pyridoxine phosphate => Pyridoxal phosphate. Pyridoxine phosphate + Oxygen <=> Hydrogen peroxide + Pyridoxal phosphate (R00278, EC 1.4.3.5). Catalysed by pyridoxamine 5'-phosphate oxidase: pdxH (BARCL_0424).

## C1-unit interconversion, prokaryotes (module M00140, partly present)
(1) Tetrahydrofolate => 5,10-Methylenetetrahydrofolate. 5,10-Methylenetetrahydrofolate + Glycine + H2O <=> Tetrahydrofolate + L-Serine (R00945, EC 2.1.2.1). Catalysed by glycine hydroxymethyltransferase: glyA (BARCL_0828).
(2) 5,10-Methylenetetrahydrofolate <=> 5,10-Methenyltetrahydrofolate. 5,10-Methylenetetrahydrofolate + NADP+ <=> 5,10-Methenyltetrahydrofolate + NADPH (R01220, EC 1.5.1.5). Catalysed by methylenetetrahydrofolate dehydrogenase (NADP+) / methenyltetrahydrofolate cyclohydrolase: folD (BARCL_0238).
(3) 5,10-Methenyltetrahydrofolate <=> 10-Formyltetrahydrofolate. 5,10-Methenyltetrahydrofolate + H2O <=> 10-Formyltetrahydrofolate + H+ (R01655, EC 3.5.4.9). Catalysed by methylenetetrahydrofolate dehydrogenase (NADP+) / methenyltetrahydrofolate cyclohydrolase: folD.
(4) 10-Formyltetrahydrofolate => Tetrahydrofolate. Reaction R00943. No gene is listed for this step.

## Pantothenate biosynthesis, valine/L-aspartate => pantothenate (module M00119, partly present)
(1) L-Valine <=> 3-Methyl-2-oxobutanoic acid. L-Valine + 2-Oxoglutarate <=> 3-Methyl-2-oxobutanoic acid + L-Glutamate (R01214, EC 2.6.1.42). Catalysed by branched-chain amino acid aminotransferase: ilvE (BARCL_0668).
(2) 3-Methyl-2-oxobutanoic acid => 2-Dehydropantoate. 5,10-Methylenetetrahydrofolate + 3-Methyl-2-oxobutanoic acid + H2O <=> Tetrahydrofolate + 2-Dehydropantoate (R01226, EC 2.1.2.11). Catalysed by 3-methyl-2-oxobutanoate hydroxymethyltransferase: panB (BARCL_0525).
(3) 2-Dehydropantoate => (R)-Pantoate. Reaction R02472. No gene is listed for this step.
(4) New starting compound: L-Aspartate => beta-Alanine. Reaction R00489. No gene is listed for this step.
(5) (R)-Pantoate + beta-Alanine => Pantothenate. ATP + (R)-Pantoate + beta-Alanine <=> AMP + Diphosphate + Pantothenate (R02473, EC 6.3.2.1). Catalysed by pantoate--beta-alanine ligase: panC (BARCL_0524).

## Further reactions
  Hydrogenobyrinate a,c diamide => Cob(II)yrinate a,c diamide. Hydrogenobyrinate a,c diamide + Cobalt ion + ATP + H2O <=> Cob(II)yrinate a,c diamide + Orthophosphate + ADP + H+ (R05227, EC 6.6.1.2). Catalysed by cobaltochelatase CobS: cobS (BARCL_1309); cobaltochelatase CobT: cobT (BARCL_1310).
  L-Glutamate => L-Glutamyl-tRNA(Glu). tRNA(Glu) + L-Glutamate + ATP <=> L-Glutamyl-tRNA(Glu) + Diphosphate + AMP (R05578, EC 6.1.1.17). Catalysed by glutamyl-tRNA synthetase: gltX (BARCL_0855), gltX (BARCL_0864).
  Demethylmenaquinol => Menaquinol. Demethylmenaquinol + S-Adenosyl-L-methionine <=> Menaquinol + S-Adenosyl-L-homocysteine (R09736, EC 2.1.1.163). Catalysed by demethylmenaquinone methyltransferase / 2-methoxy-6-polyprenyl-1,4-benzoquinol methylase: ubiE.
  Dimethylbenzimidazole => N1-(5-Phospho-alpha-D-ribosyl)-5,6-dimethylbenzimidazole. Nicotinate D-ribonucleotide + Dimethylbenzimidazole <=> Nicotinate + N1-(5-Phospho-alpha-D-ribosyl)-5,6-dimethylbenzimidazole + H+ (R04148, EC 2.4.2.21). Catalysed by nicotinate-nucleotide--dimethylbenzimidazole phosphoribosyltransferase: cobT (BARCL_0800).
  Nicotinate D-ribonucleotide => Deamino-NAD+. ATP + Nicotinate D-ribonucleotide <=> Diphosphate + Deamino-NAD+ (R03005, EC 2.7.7.18). Catalysed by nicotinate-nucleotide adenylyltransferase: nadD (BARCL_1110).
  Deamino-NAD+ => NAD+. ATP + Deamino-NAD+ + Ammonia <=> AMP + Diphosphate + NAD+ (R00189, EC 6.3.1.5). Catalysed by NAD+ synthase: nadE (BARCL_0856).
  Dihydropteroate => Dihydrofolate. ATP + Dihydropteroate + L-Glutamate <=> ADP + Orthophosphate + Dihydrofolate (R02237, EC 6.3.2.12, 6.3.2.17). Catalysed by dihydrofolate synthase / folylpolyglutamate synthase: folC (BARCL_0040).
  Dihydrofolate <=> Tetrahydrofolate. Tetrahydrofolate + NAD+ <=> Dihydrofolate + NADH + H+ (R00936, EC 1.5.1.3). Catalysed by dihydrofolate reductase: folA (BARCL_0973).
  Dihydrofolate <=> Tetrahydrofolate. Tetrahydrofolate + NADP+ <=> Dihydrofolate + NADPH + H+ (R00939, EC 1.5.1.3). Catalysed by dihydrofolate reductase: folA.
  D-Glucose 1-phosphate => UDP-glucose. UTP + D-Glucose 1-phosphate <=> Diphosphate + UDP-glucose (R00289, EC 2.7.7.9). Catalysed by UTP--glucose-1-phosphate uridylyltransferase: galU (BARCL_1095).
  Thiamine => Thiamin diphosphate. ATP + Thiamine <=> AMP + Thiamin diphosphate (R00619, EC 2.7.6.2). Catalysed by thiamine pyrophosphokinase: BARCL_1251.
  3-Aminopropanal => beta-Alanine. 3-Aminopropanal + NAD+ + H2O <=> beta-Alanine + NADH + H+ (R00904, EC 1.2.1.3). Catalysed by aldehyde dehydrogenase (NAD+): aldA (BARCL_0229).
  Heme => Heme O. Heme + H2O + trans,trans-Farnesyl diphosphate <=> Heme O + Diphosphate (R07411, EC 2.5.1.141). Catalysed by heme o synthase: cyoE (BARCL_0436).
  Heme O => Heme A. Heme O + H2O + 2 Acceptor <=> Heme A + 2 Reduced acceptor (R07412, EC 1.17.99.9). Catalysed by heme a synthase: cox (BARCL_0830).
  GTP => 7,8-Dihydroneopterin 3'-triphosphate. GTP + H2O <=> 7,8-Dihydroneopterin 3'-triphosphate + Formate (R00424, EC 3.5.4.16). Catalysed by GTP cyclohydrolase IA: folE (BARCL_0812).
  4-Methyl-5-(2-phosphooxyethyl)thiazole + 4-Amino-5-hydroxymethyl-2-methylpyrimidine diphosphate => Thiamin monophosphate. 4-Amino-5-hydroxymethyl-2-methylpyrimidine diphosphate + 4-Methyl-5-(2-phosphooxyethyl)thiazole <=> Diphosphate + Thiamin monophosphate (R03223, EC 2.5.1.3). Catalysed by thiamine-phosphate pyrophosphorylase: thiE.
  NAD+ => NADP+. ATP + NAD+ <=> ADP + NADP+ (R00104, EC 2.7.1.23). Catalysed by NAD+ kinase: BARCL_0853.
  Dihydrofolate <=> Folate. Dihydrofolate + NAD+ <=> Folate + NADH + H+ (R02235, EC 1.5.1.3). Catalysed by dihydrofolate reductase: folA.
  Folate => Tetrahydrofolate. Tetrahydrofolate + 2 NAD+ <=> Folate + 2 NADH + 2 H+ (R00937, EC 1.5.1.3). Catalysed by dihydrofolate reductase: folA.
  Tetrahydrofolate <=> THF-L-glutamate. ATP + Tetrahydrofolate + L-Glutamate <=> ADP + Orthophosphate + THF-L-glutamate (R00942, EC 6.3.2.17). Catalysed by dihydrofolate synthase / folylpolyglutamate synthase: folC.
  Folate => Tetrahydrofolate. Tetrahydrofolate + 2 NADP+ <=> Folate + 2 NADPH + 2 H+ (R00940, EC 1.5.1.3). Catalysed by dihydrofolate reductase: folA.
  Dihydrofolate <=> Folate. Dihydrofolate + NADP+ <=> Folate + NADPH + H+ (R02236, EC 1.5.1.3). Catalysed by dihydrofolate reductase: folA.
  4-Amino-5-hydroxymethyl-2-methylpyrimidine => 4-Amino-2-methyl-5-(phosphooxymethyl)pyrimidine. ATP + 4-Amino-5-hydroxymethyl-2-methylpyrimidine <=> ADP + 4-Amino-2-methyl-5-(phosphooxymethyl)pyrimidine (R03471, EC 2.7.1.49). Catalysed by hydroxymethylpyrimidine/phosphomethylpyrimidine kinase: thiD.
  Enzyme N6-(dihydrolipoyl)lysine <=> Enzyme N6-(lipoyl)lysine. Enzyme N6-(dihydrolipoyl)lysine + NAD+ <=> Enzyme N6-(lipoyl)lysine + NADH + H+ (R07618, EC 1.8.1.4). Catalysed by dihydrolipoyl dehydrogenase: lpdA (BARCL_0596), lpdA (BARCL_1376).
  L-Methionine => S-Adenosyl-L-methionine. Orthophosphate + Diphosphate + S-Adenosyl-L-methionine <=> ATP + L-Methionine + H2O (R00177, EC 2.5.1.6). Catalysed by S-adenosylmethionine synthetase: metK (BARCL_0164).
  Nicotinamide => Nicotinate. Nicotinamide + H2O <=> Nicotinate + Ammonia (R01268, EC 3.5.1.19). Catalysed by nicotinamidase/pyrazinamidase: pncA (BARCL_1014).
  Nicotinate => Nicotinate D-ribonucleotide. Nicotinate D-ribonucleotide + Diphosphate + ADP + Orthophosphate <=> Nicotinate + 5-Phospho-alpha-D-ribose 1-diphosphate + ATP + H2O + H+ (R01724, EC 6.3.4.21). Catalysed by nicotinate phosphoribosyltransferase: pncB (BARCL_0099).
  L-Cysteine => [Enzyme]-S-sulfanylcysteine. [Enzyme]-cysteine + L-Cysteine <=> [Enzyme]-S-sulfanylcysteine + L-Alanine (R07460, EC 2.8.1.7). Catalysed by cysteine desulfurase: BARCL_0774.
  7,8-Dihydrobiopterin => Tetrahydrobiopterin. Tetrahydrobiopterin + NADP+ <=> 7,8-Dihydrobiopterin + NADPH + H+ (R11765, EC 1.5.1.3). Catalysed by dihydrofolate reductase: folA.
  THF-polyglutamate <=> THF-polyglutamate. ATP + THF-polyglutamate(n) + L-Glutamate <=> ADP + Orthophosphate + THF-polyglutamate(n+1) (R04241, EC 6.3.2.17). Catalysed by dihydrofolate synthase / folylpolyglutamate synthase: folC.

## Modules complete in this genome
  Adenine ribonucleotide biosynthesis, IMP => ADP,ATP (M00049)
  Pyrimidine ribonucleotide biosynthesis, UMP => UDP/UTP,CDP/CTP (M00052)
  Glutathione biosynthesis, glutamate => glutathione (M00118)
  Coenzyme A biosynthesis, pantothenate => CoA (M00120)
  Lipoic acid biosynthesis, plants and bacteria, octanoyl-ACP => dihydrolipoyl-E2/H (M00881)
